Methionine Metabolism in an organism or community that the file does not name
Subsystem of iRhto1108C (ranaabarghout/kinGEMs), a genome-scale metabolic model of an organism or community that the file does not name. It holds 15 reactions and 15 genes.
The model file names no subsystems; reactions are grouped by the subsystem or pathway that their identifiers have in BiGG, VMH, KEGG or MetaCyc, so a group may be only a fragment of its pathway.

- acetyl-CoA + L-homoserine → O-acetyl-L-homoserine + CoA in the cytoplasm. homoserine O-trans-acetylase (EC 2.3.1.31), encoded by MET2.
- O-acetyl-L-homoserine + L-cysteine → acetate + L-cystathionine + H+ in the cytoplasm. cystathionine gamma-synthase (EC 2.5.1.48), encoded by STR2 or rt8357 or rt8374.
- L-cystathionine + H2O → L-homocysteine + ammonium + pyruvate in the cytoplasm. cystathionine b-lyase (EC 4.4.1.8), encoded by STR3 or rt0389.
- L-homocysteine + 5-methyltetrahydropteroyltri-L-glutamic acid → tetrahydropteroyltri-L-glutamic acid + L-methionine in the cytoplasm. 5-methyltetrahydropteroyltriglutamate-homocysteine S-methyltransferase (EC 2.1.1.14), encoded by MET6.
- ATP + H2O + L-methionine → S-adenosyl-L-methionine + phosphate + diphosphate in the cytoplasm. methionine adenosyltransferase (EC 2.5.1.6), encoded by SAM2.
- S-adenosyl-L-methionine + 2-(3-amino-3-carboxypropyl)-L-histidine → S-adenosyl-L-homocysteine + 2-[3-carboxy-3-(methylammonio)propyl]-L-histidine + H+ in the cytoplasm. diphthine synthase (EC 2.1.1.98), encoded by DPH5.
- S-adenosyl-L-homocysteine + H2O → adenosine + L-homocysteine in the cytoplasm. adenosylhomocysteinase (EC 3.3.1.1), encoded by SAH1.
- L-homocysteine + L-serine → L-cystathionine + H2O in the cytoplasm. cystathionine beta-synthase (EC 4.2.1.22), encoded by CYS4.
- L-cystathionine + H2O → 2-oxobutanoate + L-cysteine + ammonium in the cytoplasm. cystathionine g-lyase (EC 4.4.1.1), encoded by CYS3.
- L-cysteine + O-succinyl-L-homoserine ⇌ L-cystathionine + H+ + succinate in the cytoplasm. O-succinylhomoserine lyase (L-cysteine) (EC 2.5.1.48), encoded by CYS3 or STR2.
- S-adenosyl-L-methionine + L-homocysteine → S-adenosyl-L-homocysteine + H+ + L-methionine in the cytoplasm. homocysteine S-methyltransferase (EC 2.1.1.10), encoded by MHT1.
- 5-methyltetrahydrofolate + L-homocysteine → L-methionine + THF in the cytoplasm. methionine synthase (EC 2.1.1.14), encoded by MET6.
- S-adenosyl-L-methionine ⇌ 1-Aminocyclopropane-1-carboxylate + 5'-S-methyl-5'-thioadenosine + H+ in the cytoplasm. 1-aminocyclopropane-1-carboxylate synthase (EC 4.4.1.14), encoded by rt0245.
- O-acetyl-L-homoserine + methanethiol → acetate + H+ + L-methionine in the cytoplasm. O-acetylhomoserine (thiol)-lyase (EC 2.5.1.49), encoded by MET17.
- O-acetyl-L-homoserine + hydrogen sulfide → acetate + L-homocysteine in the cytoplasm. O-acetylhomoserine (thiol)-lyase (EC 2.5.1.49), encoded by MET17.

Genes: MET6, SAH1, STR3, rt0389, CYS4, CYS3, STR2, rt8357, rt8374, DPH5, MHT1, MET2, SAM2, MET17, rt0245